One subsystem of HS (PaulineGHG/aucomana), a genome-scale metabolic model of an organism or community that the file does not name: 5 reactions and 7 genes.

1. FabM
   a (2E)-dec-2-enoyl-[acp] ⇌ a (3Z)-dec-3-enoyl-[acp]  (cytosol)
   Genes: EcHS_A1063

2. RXN0-2141
   a (3Z)-dec-3-enoyl-[acp] + H+ + a malonyl-[acp] → a (5Z)-3-oxododec-5-enoyl-[acp] + a soluble [acyl-carrier protein] + CO2  (cytosol)
   Genes: (EcHS_A1217) or (EcHS_A1213) or (EcHS_A2474)

3. RXN0-2142
   a (5Z)-3-oxododec-5-enoyl-[acp] + NADPH + H+ → NADP+ + a (3R,5Z)-3-hydroxydodec-5-enoyl-[acp]  (cytosol)
   Genes: EcHS_A1215

4. RXN0-2144
   a (3R,5Z)-3-hydroxydodec-5-enoyl-[acp] → H2O + a (2E,5Z)-dodeca-3,5-dienoyl-[acp]  (cytosol)
   Genes: (EcHS_A1063) or (EcHS_A0182)

5. RXN0-2145
   NADH + a (2E,5Z)-dodeca-3,5-dienoyl-[acp] + H+ → NAD+ + a (5Z)-dodec-5-enoyl-[acp]  (cytosol)
   Genes: EcHS_A1401

Genes: EcHS_A1063, EcHS_A1217, EcHS_A1213, EcHS_A2474, EcHS_A1215, EcHS_A0182, EcHS_A1401

Subsystem: (5Z)-dodecenoate biosynthesis II